1260223.3 (emmamglass/PATHGENN), a genome-scale metabolic model of Chlamydia trachomatis IU888: subsystems with one or two reactions
The model file names no subsystems; reactions are grouped by the subsystem or pathway that their identifiers have in BiGG, VMH, KEGG or MetaCyc, so a group may be only a fragment of its pathway.
The model names genes by KEGG entries, such as ctr:CT_821. These are probably homologs, not this organism's own genes.

C5-Branched dibasic acid metabolism
- Itaconate + ATP + CoA ⇌ Itaconyl-CoA + ADP + Phosphate in the cytosol. Itaconate--CoA ligase (ADP-forming) (EC 6.2.1.5), encoded by ctr:CT_821 or ctrd:SOTOND1_00881.

Styrene degradation
- Acrylamide + H2O → Acrylate + NH3 in the cytosol. Acrylamidase (EC 3.5.1.4), encoded by vei:Veis_0353 or lagg:B0E33_10030.

Tryptophan metabolism
- Indole-3-acetamide + H2O → Indoleacetate + NH3 in the cytosol. Indole Acetamide Hydrolase (EC 3.5.1.4), encoded by vei:Veis_0353 or pbk:Back11_42930 or lagg:B0E33_10030.
- 2-Oxoadipate + NAD + CoA ⇌ Glutaryl-CoA + NADH + CO2 in the cytosol. 2-Oxoadipate Dehydrogenase Complex (EC 1.2.4.2, 1.8.1.4, 2.3.1.61), encoded by ctg:E11023_00285.

Biosynthesis of unsaturated fatty acids
- 3-Oxostearoyl-CoA + NADPH + H+ ⇌ 3-Hydroxystearoyl-CoA + NADP in the cytosol. rxn07573 (EC 1.1.1.-), encoded by ctrd:SOTOND1_00247.

Glutathione metabolism
- R-S-Cysteinylglycine + H2O ⇌ Glycine + R-S-Alanine in the cytosol. Cytosol Aminopeptidase (EC 3.4.11.1, 3.4.11.2, 3.4.11.23), encoded by tid:Thein_1728 or ctg:E11023_00240.
- Cys-Gly + H2O ⇌ L-Cysteine + Glycine in the cytosol. L-cysteinylglycine dipeptidase (EC 3.4.11.1, 3.4.11.2, 3.4.11.23), encoded by tid:Thein_1728 or ctg:E11023_00240.

Sphingolipid metabolism
- Sulfatide + H2O ⇌ Sulfate + Cerebroside + H+ in the cytosol. Sulfatide sulfohydrolase (EC 3.1.6.1, 3.1.6.8), encoded by vir:X953_15095.

Steroid hormone biosynthesis
- Estrone 3-sulfate + H2O → Estrone + Sulfate + H+ in the cytosol. Estrone 3-sulfate sulfohydrolase (EC 3.1.6.1, 3.1.6.2), encoded by vir:X953_15095.

D-Glutamine and D-glutamate metabolism
- ATP + L-Alanine + UDP-MurNAc → ADP + Phosphate + H+ + UDP-N-acetylmuramoyl-L-alanine in the cytosol. UDP-N-acetylmuramate:L-alanine ligase (ADP-forming) (EC 6.3.2.8), encoded by ctg:E11023_04030.
- UDP-N-acetylmuramoyl-L-alanine + D-Glutamate + ATP → UDP-N-acetylmuramoyl-L-alanyl-D-glutamate + ADP + Phosphate + H+ in the cytosol. UDP-N-acetylmuramoyl-L-alanine:D-glutamate ligase(ADP-forming) (EC 6.3.2.9), encoded by ctrd:SOTOND1_00813.

Toluene degradation
- O2 + Toluol + NADPH + H+ → o-Cresol + H2O + NADP in the cytosol. Toluene,NADPH:oxogen oxidoreductase (2-hydroxylating) (EC 1.14.13.7), encoded by btei:WS51_00535.
- NADPH + O2 + H+ + o-Cresol → 3-Methylcatechol + H2O + NADP in the cytosol. o-Cresol,NADPH:oxogen oxidoreductase (2-hydroxylating) (EC 1.14.13.7), encoded by btei:WS51_00535.

Ether lipid metabolism
- Plasmenylethanolamine + H2O ⇌ Aminoethanol + 2-Acyl-1-(1-alkenyl)-sn-glycero-3-phosphate + H+ in the cytosol. R07385 (EC 3.1.4.4), encoded by ctrr:L225667R_00158 or ctll:L1440_00158.

Carbon fixation in photosynthetic organisms
- D-fructose-6-phosphate + Glyceraldehyde3-phosphate ⇌ D-Xylulose5-phosphate + D-Erythrose4-phosphate in the cytosol. Transketolase, Putative (EC 2.2.1.1), encoded by ctrd:SOTOND1_00804.
- Glycerone-phosphate + D-Erythrose4-phosphate ⇌ Sedoheptulose 1,7-bisphosphate in the cytosol. Sedoheptulose 1,7-Bisphosphate D-Glyceraldehyde-3-Phosphate-Lyase (EC 4.1.2.-, 4.1.2.13), encoded by ctr:CT_215.

Phenylpropanoid biosynthesis
- 4-Coumarate + H+ → 4-Vinylphenol + CO2 in the cytosol. phenylacrylic acid decarboxylase (EC 4.1.1.-), encoded by ctr:CT_220.
- Caffeate + H+ → 3,4-Dihydroxystyrene + CO2 in the cytosol. rxn02415 (EC 4.1.1.-), encoded by ctr:CT_220.

Drug metabolism - other enzymes
- 5'-Deoxy-5-fluorocytidine + H2O + H+ ⇌ Doxifluridine + NH3 in the cytosol. 5'-deoxy-5-fluorocytidine aminohydrolase (EC 3.5.4.5), encoded by dau:Daud_2046.
- 6-Thioinosine 5'-monophosphate + H2O + NAD ⇌ 6-Thioxanthine 5'-monophosphate + NADH + H+ in the cytosol. 6-thioinosine 5'-monophosphate:NAD+ oxidoreductase (EC 1.1.1.205), encoded by tth:TT_C0064.

Sulfur metabolism
- 3-phosphoadenylylsulfate + H2O → APS + Phosphate in the cytosol. 3'-Phospho-5'-Adenylyl Sulfate 3'-Phosphohydrolase (EC 3.1.3.7), encoded by ctrd:SOTOND1_00829.
- Alkanesulfonate + FMNH2 + O2 ⇌ FMN + RCHO + H2O + Sulfite in the cytosol. alkanesulfonate, reduced-FMN:oxygen oxidoreductase (EC 1.14.14.5), encoded by pam:PANA_1376.

molybdenum cofactor biosynthesis
- Molybdate + 5'-O-{[({[(5aR,8R,9aR)-2-amino-4-oxo-6-sulfanyl-7-sulfido-3,5,5a,8,9a,10-hexahydro-4H-pyrano[3,2-g]pteridin-8-yl]methoxy}phosphinato)oxy]phosphinato}adenosine + H+ ⇌ Mo-molybdopterin + H2O + AMP in the cytosol. Adenylyl-Molybdopterin:Molybdate Molybdate Transferase (Amp-Forming) (EC 2.10.1.1), encoded by aai:AARI_04680.

Limonene and pinene degradation
- Perillyl alcohol + NAD ⇌ Perillaldehyde + NADH + H+ in the cytosol. Perillyl-alcohol:NAD+ oxidoreductase (EC 1.1.1.144), encoded by ag:AAC25032.

Glyoxylate and dicarboxylate metabolism
- NAD + Glycine + Tetrahydrofolate ⇌ NADH + CO2 + NH3 + 5-10-Methylenetetrahydrofolate in the cytosol. Aminomethyltransferase (EC 1.4.4.2, 1.8.1.4, 2.1.2.10), encoded by ctrd:SOTOND1_00292 or ctrd:SOTOND1_00592.

Valine, leucine and isoleucine biosynthesis
- L-Isoleucine + H2O + NAD ⇌ 3MOP + NADH + NH3 + H+ in the cytosol. L-Isoleucine:NAD+ oxidoreductase(deaminating) (EC 1.4.1.9), encoded by ctrd:SOTOND1_00828.

Pentose and glucuronate interconversions
- 2-Dehydro-3-deoxy-D-xylonate ⇌ Pyruvate + Glycolaldehyde in the cytosol. 2-Dehydro-3-Deoxy-D-Pentonate Glycolaldehyde-Lyase (Pyruvate-Forming) (EC 4.1.2.28), encoded by cii:CIMIT_11875.

superpathway of (Kdo)2-lipid A biosynthesis
- D-Ribulose5-phosphate ⇌ D-Arabinose5-phosphate in the cytosol. D-Arabinose-5-Phosphate Aldose-Ketose-Isomerase (EC 5.3.1.13), encoded by ctrd:SOTOND1_00421.

Benzoate degradation
- 3-Hydroxypimelyl-CoA + NAD ⇌ 3-Ketopimelyl-CoA + NADH + H+ in the cytosol. 3-hydroxypimeloyl-CoA:NAD+ oxidoreductase (EC 1.1.1.259), encoded by cpau:EHF44_27625.

Fatty Acid Degradation
- (S)-3-Hydroxybutyryl-CoA + NAD ⇌ Acetoacetyl-CoA + NADH + H+ in the cytosol. Long-Chain-3-Hydroxyacyl-Coa Dehydrogenase (EC 1.1.1.211, 1.1.1.35), encoded by cpau:EHF44_27625.

Aminoacyl-tRNA biosynthesis
- Glu-tRNA(Gln) + H2O + ATP + L-Glutamine ⇌ Gln-tRNA(Gln) + ADP + Phosphate + L-Glutamate + H+ in the cytosol. Glu-Trna(Gln):L-Glutamine Amido-Ligase(Adp-Forming) (EC 6.3.5.7), encoded by ctrd:SOTOND1_00005 or ctr:CT_002 or ctrd:SOTOND1_00004.
- Asn-tRNA(Asn) + ADP + Phosphate + L-Glutamate + 2 H+ ⇌ Asp-tRNA(Asn) + H2O + ATP + L-Glutamine in the cytosol. Asp-tRNA(Asn):L-glutamine amido-ligase (ADP-forming) (EC 6.3.5.6), encoded by ctrd:SOTOND1_00005 or ctr:CT_002 or ctrd:SOTOND1_00004.

superpathway of cytosolic glycolysis (plants), pyruvate dehydrogenase and TCA cycle
- NAD + CoA + 2-Oxoglutarate ⇌ NADH + CO2 + Succinyl-CoA in the cytosol. 2-Oxoglutarate dehydrogenase complex (EC 1.2.1.M9, 1.2.4.2, 1.8.1.4), encoded by ctrd:SOTOND1_00422 or ctrd:SOTOND1_00058 or ctg:E11023_00285 or ctrd:SOTOND1_00592.

pyruvate fermentation to acetate and lactate I
- NAD + CoA + Pyruvate ⇌ NADH + CO2 + Acetyl-CoA in the cytosol. Pyruvate Dehydrogenase (EC 1.2.1.-, 1.2.1.M10, 1.2.4.1), encoded by ctrd:SOTOND1_00257 or ctrp:L11322_00252 or ctrd:SOTOND1_00592 or ctrd:SOTOND1_00255.

Histidine metabolism
- phosphoribulosylformimino-AICAR-phosphate + L-Glutamine → D-erythro-imidazol-glycerol-phosphate + L-Glutamate + H+ + AICAR in the cytosol. GLUTAMIDOTRANS-RXN (EC 2.4.2.-, 4.1.3.-, 4.3.2.10), encoded by rsy:RSUY_05230.

cyanate degradation
- H+ + H2CO3 ⇌ H2O + CO2 in the cytosol. Carbonic acid hydro-lyase (EC 4.2.1.1), encoded by alg:AQULUS_11450.

Vitamin B6 metabolism
- 4-(Phosphonooxy)-threonine + NAD ⇌ 2-Amino-3-oxo-4-phosphonooxybutyrate + NADH + H+ in the cytosol. NAD-dependent threonine 4-phosphate dehydrogenase (EC 1.1.1.262), encoded by rhj:HZY79_12550.
- H+ + 2-Amino-3-oxo-4-phosphonooxybutyrate → 3-Amino-2-oxopropyl phosphate + CO2 in the cytosol. rxn05116, encoded by rhj:HZY79_12550.

glycerol degradation V
- Glycerone + Phosphoenolpyruvate → Pyruvate + Glycerone-phosphate in the cytosol. Phosphoenolpyruvate:glycerone phosphotransferase (EC 2.7.1.121), encoded by aori:SD37_07780.

Biosynthesis of ansamycins
- Aminofructose 6-phosphate + ribose-5-phosphate ⇌ Iminoerythrose 4-phosphate + Sedoheptulose7-phosphate in the cytosol. 1-deoxy-1-imino-D-erythrose 4-phosphate synthase (EC 2.2.1.1), encoded by ctrd:SOTOND1_00804.

Kdo transfer to lipid IVA III (Chlamydia)
- CMP-KDO + kdo2-lipid iva ⇌ Kdo3-lipid IVA + CMP + H+ in the cytosol. Cmp-3-Deoxy-D-Manno-Oct-2-Ulosonate:(Kdo)2-Lipid Iva 3-Deoxy-D-Manno-Oct-2-Ulosonate Transferase [(2->8) Glycosidic Bond-Forming] (EC 2.4.99.14), encoded by ctr:CT_208.

Glycerolipid metabolism
- Glyceride + H2O ⇌ Carboxylic acid + H+ + Glycerol in the cytosol. Monoacylglycerol Acylhydrolase (EC 3.1.1.23, 3.1.1.79), encoded by asu:Asuc_1643.

C4 photosynthetic carbon assimilation cycle, NAD-ME type
- L-Alanine [extracellular] → L-Alanine [cytosol]. L-alanine transport via diffusion (extracellular to periplasm), no gene assigned.

iron reduction and absorption
- 2 Fe2+ [extracellular] → 2 Fe2+ [cytosol]. RXN-9458.ce, no gene assigned.